L_delbrueckii_subsp_delbrueckii (behzadk/ParaGEM): genome-scale metabolic model of an organism or community that the file does not name
File L_delbrueckii_subsp_delbrueckii.xml in the GitHub repository behzadk/ParaGEM.

The model has 1076 reactions, 834 metabolites and 398 genes. Metabolites by compartment: cytosol 588, extracellular space 139, periplasm 107.
The model file names no subsystems; reactions are grouped by the subsystem or pathway that their identifiers have in BiGG, VMH, KEGG or MetaCyc, so a group may be only a fragment of its pathway.

Subsystems (reactions, genes):
- Exchange and demand reactions: 137, 0
- Cell Envelope Biosynthesis: 104, 32
- Glycerophospholipid metabolism: 83, 6
- Transport: 70, 63
- Nucleotide Salvage Pathway: 65, 42
- Transport, Inner Membrane: 60, 20
- Alternate Carbon Metabolism: 57, 41
- Cofactor and Prosthetic Group Biosynthesis: 51, 35
- Transport, Outer Membrane Porin: 37, 1
- Transport, extracellular: 29, 13
- Membrane Lipid Metabolism: 26, 7
- Inorganic Ion Transport and Metabolism: 26, 9
- Purine and Pyrimidine Biosynthesis: 23, 23
- Methionine Metabolism: 21, 10
- Glycolysis / Gluconeogenesis: 18, 23
- Arginine and proline metabolism: 13, 14
- Threonine and Lysine Metabolism: 13, 10
- Lipids: 12, 2
- Reactions with no subsystem: 11, 7
- Cysteine Metabolism: 9, 9
- Transport, Outer Membrane: 8, 1
- Pyruvate metabolism: 8, 9
- Nucleotides and nucleic acids: 8, 6
- Oxidative Phosphorylation: 8, 4
- Glycine and Serine Metabolism: 8, 7
- Cell wall: 8, 4
- Amino acids and related molecules: 7, 6
- Alanine and Aspartate Metabolism: 7, 10
- Carbohydrates and related molecules: 7, 4
- Aromatic Compound degradation: 6, 1
- Folate Metabolism: 6, 3
- Sterol Biosynthesis: 6, 3
- Pentose phosphate pathway: 6, 7
- Fatty acid synthesis: 6, 0
- Tyrosine, Tryptophan, and Phenylalanine Metabolism: 5, 4
- Fatty Acid Degradation: 4, 1
- Starch and sucrose metabolism: 4, 4
- Valine, leucine, and isoleucine metabolism: 4, 1
- Lipopolysaccharide Biosynthesis / Recycling: 4, 0
- Nucleotide Metabolism: 3, 3
- Murein Recycling: 3, 0
- Citric Acid Cycle: 3, 2
- ATP-driven transport: 3, 8
- Butanoate metabolism: 3, 1
- Pyrimidine metabolism: 3, 3
- Glyoxylate Metabolism: 3, 3
- Murein Biosynthesis: 3, 3
- Sulfur metabolism: 3, 0
- NAD Metabolism: 3, 2
- Anaplerotic Reactions: 3, 3
- Galactose metabolism: 2, 1
- TCA cycle: 2, 1
- Methylglyoxal Metabolism: 2, 2
- Alternate Carbon and Nitrogen source, Amines and Polyamines Metabolism: 2, 0
- Secondary transporters: 2, 0
- Folate biosynthesis: 2, 0
- Riboflavin metabolism: 2, 2
- Polyprenyl Metabolism: 2, 1
- Fatty Acid Metabolism: 2, 0
- Fructose and mannose metabolism: 2, 2
- Glyoxylate and dicarboxylate metabolism: 2, 2
- Purine metabolism: 2, 0
- Biomass and maintenance functions: 2, 3
- Benzoate degradation: 1, 1
- Nucleotides: 1, 1
- Purine metabolism (De novo): 1, 2
- Redox Metabolism: 1, 1
- beta-Alanine metabolism: 1, 0
- ARG transport: 1, 1
- Nitrogen metabolism: 1, 1
- Other Amino Acid Metabolism: 1, 1
- Transport, ABC system: 1, 0
- Glycerolipid metabolism: 1, 1
- Phenylacetyl-CoA pathway: 1, 0
- Fatty acid activation: 1, 0
- Teichoic acid biosynthesis: 1, 1
- Glutamate metabolism: 1, 1
- DGLU transport: 1, 0
- Central Metabolism: 1, 0
- Inositol Metabolism: 1, 0
- Nicotinate and nicotinamide metabolism: 1, 1
- Valine, leucine and isoleucine degradation: 1, 0
- Phenylalanine metabolism: 1, 0
- Amino Acid Metabolism: 1, 0
- Respiration: 1, 1
- Vitamins and Cofactor Biosynthesis: 1, 1
- Histidine metabolism: 1, 2
- Vitamin B6 metabolism: 1, 0
- Raffinose Metabolism: 1, 1
- Oxidoreduction of electron transfer metabolites: 1, 1
- SUC transport: 1, 0
- Lipopolysaccharide biosynthesis: 1, 1
- Glycine, serine, alanine, and threonine metabolism: 1, 0
- Tryptophan metabolism: 1, 2
- Aminosugar metabolism: 1, 1

Biomass reaction Biomass reaction: 0.0002165 10-Formyltetrahydrofolate + 0.498716 L-Alanine + 0.0002165 S-Adenosyl-L-methionine + 0.28717 L-Arginine + 0.234029 L-Asparagine + 0.234029 L-Aspartate + 52.5472 ATP + 0.00505328 Calcium + 0.00505328 Chloride + 0.00055921 Coenzyme A + 9.70851e-05 Co2+ + 0.129616 CTP + 0.000688333 Cu2+ + 0.0889105 L-Cysteine + 0.0254033 DATP + 0.0262295 DCTP + 0.0262295 DGTP + 0.0254033 DTTP + 0.0002165 Flavin adenine dinucleotide oxidized + 0.00651927 Fe2+ + 0.00758041 Fe3+ + 0.255489 L-Glutamine + 0.255489 L-Glutamate + 0.59478 Glycine + 0.000970851 Glycerol teichoic acid n45 unlinked unsubstituted + 0.000970851 Glycerol teichoic acid n45 unlinked D ala substituted + 0.000970851 Glycerol teichoic acid n45 unlinked glucose substituted + 0.208826 GTP + 47.1848 H2O + 0.0919765 L-Histidine + 0.28206 L-Isoleucine + 0.189503 Potassium + 0.437399 L-Leucine + 4.85426e-05 Lipoteichoic acid n24 linked glucose substituted + 4.85426e-05 Lipoteichoic acid n24 linked N acetyl D glucosamine + 4.85426e-05 Lipoteichoic acid n24 linked D alanine substituted + 4.85426e-05 Lipoteichoic acid n24 linked unsubstituted + 0.333158 L-Lysine + 0.149206 L-Methionine + 0.00842213 Magnesium + 0.0002165 5,10-Methylenetetrahydrofolate + 0.000670858 Mn2+ + 9.70851e-05 Menaquinol 8 + 0.00177763 Nicotinamide adenine dinucleotide + 0.00043397 Nicotinamide adenine dinucleotide phosphate + 0.00970851 Peptidoglycan subunit of Bacillus subtilis + 0.179865 L-Phenylalanine + 0.214611 L-Proline + 0.0002165 Pyridoxal 5'-phosphate + 0.0002165 Riboflavin + 0.209502 L-Serine + 0.00421155 Sulfate + 0.0002165 5,6,7,8-Tetrahydrofolate + 0.0002165 Thiamine diphosphate + 0.246292 L-Threonine + 0.0551861 L-Tryptophan + 0.133876 L-Tyrosine + 0.139904 UTP + 0.410827 L-Valine + 0.00033106 Zinc => 52.3774 ADP + 52.3774 H+ + 52.3732 Phosphate + 0.751345 Diphosphate